Path2Models BMID000000140407: Dioxin degradation
Organism: Streptococcus pyogenes serotype M12 (strain MGAS9429)
2 reactions and 3 genes.
The model assigns no subsystems; reactions are grouped by the KEGG pathway of their KEGG reaction, so a group may be only a fragment of its pathway. Arrows are two-way because the pipeline did not curate directions.

1. acetaldehyde:NAD+ oxidoreductase (CoA-acetylating), EC 1.2.1.10
   H(+) + NADH(2-) + acetyl-CoA(4-) <=> CoA + acetaldehyde + NAD(+)  (intracellular)
   Genes: MGAS9429_Spy0040 or MetaCyc_GHLY_74_MONOMER
   KEGG R00228

2. R03966, EC 5.3.2.-, 5.3.2.6
   (3E)-2-oxohex-3-enedioate <=> (3E)-2-oxohex-3-enedioate  (intracellular)
   Genes: MGAS9429_Spy0978
   KEGG R03966

Genes: MGAS9429_Spy0978, MGAS9429_Spy0040, MetaCyc_GHLY_74_MONOMER